Benzoate degradation in Burkholderia pseudomallei K96243
Subsystem of Burkholderia pseudomallei K96243 (ModelSEED/ProjectNotebooks), a genome-scale metabolic model of Burkholderia pseudomallei K96243. It holds 9 reactions and 11 genes.
The model file names no subsystems; reactions are grouped by the subsystem or pathway that their identifiers have in BiGG, VMH, KEGG or MetaCyc, so a group may be only a fragment of its pathway.

reaction | equation | compartment | EC | gene rule | PMID
benzoate 1,2-dioxygenase | H+ + NADH + O2 + Benzoate → cis-1,2-dihydroxybenzoate + NAD | cytosol | 1.14.12.10 | peg_1953 and peg_1952 | -
cis-1,2-dihydroxycyclohexa-3,5-diene-1-carboxylate:NAD+ | cis-1,2-dihydroxybenzoate + NAD → CO2 + NADH + Catechol | cytosol | 1.3.1.25 | peg_1955 | -
Catechol:oxygen 1,2-oxidoreductase(decyclizing) | Catechol + O2 → 2 H+ + cis,cis-Muconate | cytosol | 1.13.11.1 | peg_1941 | -
rxn03898 | H+ + O2 + Benzoate + NADPH → cis-1,2-dihydroxybenzoate + NADP | cytosol | 1.14.12.10 | peg_1953 and peg_1952 | -
2-Carboxy-2,5-dihydro-5-oxofuran-2-acetate lyase (decyclizing) | 4-Carboxymuconolactone ⇌ H+ + 3-Carboxy-cis,cis-muconate | cytosol | 5.5.1.2 | peg_700 | -
Protocatechuate:oxygen 3,4-oxidoreductase (decyclizing) | Protocatechuate + O2 → 2 H+ + 3-Carboxy-cis,cis-muconate | cytosol | 1.13.11.3 | peg_1284 | -
4-Carboxymuconolactone carboxy-lyase | H+ + 4-Carboxymuconolactone → 3-oxoadipate-enol-lactone + CO2 | cytosol | 4.1.1.44 | peg_702 or peg_878 | -
4-Carboxymethylbut-3-en-4-olide enol-lactonohydrolase | 3-oxoadipate-enol-lactone + H2O → H+ + 3-Oxoadipate | cytosol | 3.1.1.24 | peg_701 | -
Succinyl-CoA:3-oxoadipate CoA-transferase | Succinyl-CoA + 3-Oxoadipate ⇌ 3-Oxoadipyl-CoA + Succinate | cytosol | 2.8.3.6 | peg_473 and peg_472 | -

Genes: peg_1953, peg_1952, peg_1955, peg_1941, peg_700, peg_473, peg_472, peg_701, peg_1284, peg_702, peg_878